One subsystem of Path2Models BMID000000142029, a genome-scale metabolic model of Shewanella baltica (strain OS678): 1 reaction and 3 genes.
The model assigns no subsystems; reactions are grouped by the KEGG pathway of their KEGG reaction, so a group may be only a fragment of its pathway. Arrows are two-way because the pipeline did not curate directions.

1. dTDPglucose 4,6-hydro-lyase, EC 4.2.1.46
   H2O + dTDP-4-dehydro-6-deoxy-alpha-D-glucose <-> dTDP-alpha-D-glucose  (intracellular)
   Genes: rfbB [Sbal678_3028] or rfbB [Sbal678_3041] or MetaCyc_GJDB_3121_MONOMER or MetaCyc_GJDB_3134_MONOMER
   KEGG R06513

Subsystem: Biosynthesis of vancomycin group antibiotics